One subsystem of AGORA2 Leptotrichia wadei DSM 19758, a genome-scale metabolic model of Leptotrichia wadei DSM 19758, version 2.01: 88 reactions and 7 genes.
Reactions are grouped by the subsystem they have in other AGORA2 strains.

- ATP + CoA + tetradecanoate (n-C14:0) -> AMP + Diphosphate + Tetradecanoyl-CoA (n-C14:0CoA) in the cytoplasm. Fatty-Acid- Coenzyme A Ligase (Tetradecanoate) (EC 6.2.1.3), encoded by B055_RS0108575.
- ATP + CoA + Hexadecanoate (n-C16:0) -> AMP + Palmitoyl-CoA (n-C16:0CoA) + Diphosphate in the cytoplasm. C160 Fatty Acid Activation (EC 6.2.1.3), encoded by B055_RS0108575.
- ATP + CoA + Hexadecenoate (n-C16:1) <-> AMP + Hexadecenoyl-CoA (n-C16:1CoA) + Diphosphate in the cytoplasm. Fatty-Acid- Coenzyme A Ligase (Hexadecenoate), encoded by B055_RS0108575.
- ATP + CoA + octadecanoate (n-C18:0) -> AMP + Diphosphate + Stearoyl-CoA (n-C18:0CoA) in the cytoplasm. C180 Fatty Acid Activation (EC 6.2.1.3), encoded by B055_RS0108575.
- ATP + CoA + octadecenoate (n-C18:1) -> AMP + Octadecenoyl-CoA (n-C18:1CoA) + Diphosphate in the cytoplasm. C181 Fatty Acid Activation (EC 6.2.1.3), encoded by B055_RS0108575.
- ATP + CoA + Fatty acid (Anteiso-C15:0) <-> fa4coa,Anteiso-C15:0 CoA Anteisopentadecanoyl-CoA + AMP + Diphosphate in the cytoplasm. fatty-acid--CoA ligase (ANTEISO15) (EC 6.2.1.3), encoded by B055_RS0108575.
- ATP + CoA + Fatty acid (Anteiso-C17:0) <-> fa12coa,Anteiso-C17:0 CoA Anteisoheptadecanoyl-CoA + AMP + Diphosphate in the cytoplasm. fatty-acid--CoA ligase (ANTEISO17) (EC 6.2.1.3), encoded by B055_RS0108575.
- ATP + CoA + Fatty acid (Iso-C14:0) <-> AMP + fa1coa,Iso-C14:0 CoA Isotetradecanoyl-CoA + Diphosphate in the cytoplasm. fatty-acid--CoA ligase (ISO14) (EC 6.2.1.3), encoded by B055_RS0108575.
- ATP + CoA + Fatty acid (Iso-C15:0) <-> AMP + fa3coa,Iso-C15:0 CoA Isopentadecanoyl-CoA + Diphosphate in the cytoplasm. fatty-acid--CoA ligase (ISO15) (EC 6.2.1.3), encoded by B055_RS0108575.
- ATP + CoA + Fatty acid (iso-C16:0) <-> AMP + fa6coa,Iso-C16:0 CoA Isohexadecanoyl-CoA + Diphosphate in the cytoplasm. fatty-acid--CoA ligase (ISO16) (EC 6.2.1.3), encoded by B055_RS0108575.
- ATP + CoA + Fatty acid (Iso-C17:0) <-> AMP + fa11coa, Iso-C17:0 CoA Isoheptadecanoyl-CoA + Diphosphate in the cytoplasm. fatty-acid--CoA ligase (ISO17) (EC 6.2.1.3), encoded by B055_RS0108575.
- 10-methyl-3-hydroxy-dodecanoyl-ACP -> 10-methyl-trans-dodec-2-enoyl-ACP + H2O in the cytoplasm. 10-methyl-3-hydroxy-dodecanoyl-ACP hydro-lyase (EC 4.2.1.59), no gene assigned.
- 10-methyl-trans-dodec-2-enoyl-ACP + H+ + NADH -> 10-methyl-dodecanoyl-ACP + NAD+ in the cytoplasm. 10-methyl-trans-dodec-2-enoyl-ACPNAD+ oxidoreductase (A-specific) (EC 1.3.1.9), no gene assigned.
- 10-methyl-dodecanoyl-ACP + H+ + Malonyl-[acyl-carrier protein] -> 12-methyl-3-oxo-tetra-decanoyl-ACP + acyl carrier protein + CO2 in the cytoplasm. 10-methyl-dodecanoyl-ACPmalonyl-[acyl-carrier-protein] C-acyltransferase (decarboxylating) (EC 2.3.1.41), encoded by B055_RS0101775 and B055_RS0111280.
- 12-methyl-3-oxo-tetra-decanoyl-ACP + H+ + NADPH <-> 12-methyl-3-hydroxy-tetra-decanoyl-ACP + NADP+ in the cytoplasm. 12-methyl-3-oxo-tetra-decanoyl-ACPNADP+ oxidoreductase (EC 1.1.1.100), encoded by B055_RS0106235 or B055_RS0100595 or B055_RS0100510 or B055_RS0110505.
- 12-methyl-3-hydroxy-tetra-decanoyl-ACP -> 12-methyl-trans-tetra-dec-2-enoyl-ACP + H2O in the cytoplasm. 12-methyl-3-hydroxy-tetra-decanoyl-ACP hydro-lyase (EC 4.2.1.59), no gene assigned.
- 12-methyl-trans-tetra-dec-2-enoyl-ACP + H+ + NADH -> 12-methyl-tetra-decanoyl-ACP + NAD+ in the cytoplasm. 12-methyl-trans-tetra-dec-2-enoyl-ACPNAD+ oxidoreductase (A-specific) (EC 1.3.1.9), no gene assigned.
- 12-methyl-tetra-decanoyl-ACP + H+ + Malonyl-[acyl-carrier protein] -> 14-methyl-3-oxo-hexa-decanoyl-ACP + acyl carrier protein + CO2 in the cytoplasm. 12-methyl-tetra-decanoyl-ACPmalonyl-[acyl-carrier-protein] C-acyltransferase (decarboxylating) (EC 2.3.1.41), encoded by B055_RS0101775 and B055_RS0111280.
- 14-methyl-3-oxo-hexa-decanoyl-ACP + H+ + NADPH <-> 14-methyl-3-hydroxy-hexa-decanoyl-ACP + NADP+ in the cytoplasm. 14-methyl-3-oxo-hexa-decanoyl-ACPNADP+ oxidoreductase (EC 1.1.1.100), encoded by B055_RS0100510 or B055_RS0100595 or B055_RS0106235 or B055_RS0110505.
- 14-methyl-3-hydroxy-hexa-decanoyl-ACP -> 14-methyl-trans-hexa-dec-2-enoyl-ACP + H2O in the cytoplasm. 14-methyl-3-hydroxy-hexa-decanoyl-ACP hydro-lyase (EC 4.2.1.59), no gene assigned.
- 14-methyl-trans-hexa-dec-2-enoyl-ACP + H+ + NADH -> 14-methyl-hexa-decanoyl-ACP + NAD+ in the cytoplasm. 14-methyl-trans-hexa-dec-2-enoyl-ACPNAD+ oxidoreductase (A-specific) (EC 1.3.1.9), no gene assigned.
- acyl carrier protein + CO2 + H2O + Myristoyl-ACP (n-C14:0ACP) + 2 NADP+ -> Dodecanoyl-ACP (n-C12:0ACP) + 3 H+ + Malonyl-[acyl-carrier protein] + 2 NADPH in the cytoplasm. Fatty-acyl-ACP synthase (n-C14:0ACP), reversed, no gene assigned.
- Dodecanoyl-ACP (n-C12:0ACP) + H+ + Malonyl-[acyl-carrier protein] -> 3-Oxotetradecanoyl-[acyl-carrier protein] + acyl carrier protein + CO2 in the cytoplasm. 3-oxoacyl-[acyl-carrier-protein] synthase (n-C14:0) (EC 2.3.1.41), encoded by B055_RS0101775 and B055_RS0111280.
- 3-Oxotetradecanoyl-[acyl-carrier protein] + H+ + NADPH <-> (R)-3-Hydroxytetradecanoyl-[acyl-carrier protein] + NADP+ in the cytoplasm. 3-oxoacyl-[acyl-carrier-protein] reductase (n-C14:0) (EC 1.1.1.100), encoded by B055_RS0110505 or B055_RS0106235 or B055_RS0100595 or B055_RS0100510.
- H+ + Malonyl-[acyl-carrier protein] + Octanoyl-ACP (n-C8:0ACP) -> 3-Oxodecanoyl-[acyl-carrier protein] + acyl carrier protein + CO2 in the cytoplasm. 3-oxoacyl-[acyl-carrier-protein] synthase (n-C10:0) (EC 2.3.1.41), encoded by B055_RS0101775 and B055_RS0111280.
- 3-Oxodecanoyl-[acyl-carrier protein] + H+ + NADPH <-> (R)-3-Hydroxydecanoyl-[acyl-carrier protein] + NADP+ in the cytoplasm. 3-oxoacyl-[acyl-carrier-protein] reductase (n-C10:0) (EC 1.1.1.100), encoded by B055_RS0110505 or B055_RS0100510 or B055_RS0106235 or B055_RS0100595.
- 10-methyl-undecanoyl-ACP + H+ + Malonyl-[acyl-carrier protein] -> 12-methyl-3-oxo-tridecanoyl-ACP + acyl carrier protein + CO2 in the cytoplasm. 10-methyl-undecanoyl-ACPmalonyl-[acyl-carrier-protein] C-acyltransferase (decarboxylating) (EC 2.3.1.41), encoded by B055_RS0101775 and B055_RS0111280.
- 12-methyl-3-oxo-tridecanoyl-ACP + H+ + NADPH <-> 12-methyl-3-hydroxy-tridecanoyl-ACP + NADP+ in the cytoplasm. 12-methyl-3-oxo-tridecanoyl-ACPNADP+ oxidoreductase (EC 1.1.1.100), encoded by B055_RS0110505 or B055_RS0100595 or B055_RS0106235 or B055_RS0100510.
- 11-methyl-dodecanoyl-ACP + H+ + Malonyl-[acyl-carrier protein] -> 13-methyl-3-oxo-tetra-decanoyl-ACP + acyl carrier protein + CO2 in the cytoplasm. 11-methyl-dodecanoyl-ACPmalonyl-[acyl-carrier-protein] C-acyltransferase (decarboxylating) (EC 2.3.1.41), encoded by B055_RS0101775 and B055_RS0111280.
- 13-methyl-3-oxo-tetra-decanoyl-ACP + H+ + NADPH <-> 13-methyl-3-hydroxy-tetra-decanoyl-ACP + NADP+ in the cytoplasm. 13-methyl-3-oxo-tetra-decanoyl-ACPNADP+ oxidoreductase (EC 1.1.1.100), encoded by B055_RS0110505 or B055_RS0100510 or B055_RS0106235 or B055_RS0100595.
- 13-methyl-3-hydroxy-tetra-decanoyl-ACP -> 13-methyl-trans-tetra-dec-2-enoyl-ACP + H2O in the cytoplasm. 13-methyl-3-hydroxy-tetra-decanoyl-ACP hydro-lyase (EC 4.2.1.59), no gene assigned.
- 13-methyl-trans-tetra-dec-2-enoyl-ACP + H+ + NADH -> 13-methyl-tetra-decanoyl-ACP + NAD+ in the cytoplasm. 13-methyl-trans-tetra-dec-2-enoyl-ACPNAD+ oxidoreductase (A-specific) (EC 1.3.1.9), no gene assigned.
- 13-methyl-tetra-decanoyl-ACP + H+ + Malonyl-[acyl-carrier protein] -> 15-methyl-3-oxo-hexa-decanoyl-ACP + acyl carrier protein + CO2 in the cytoplasm. 13-methyl-tetra-decanoyl-ACPmalonyl-[acyl-carrier-protein] C-acyltransferase (decarboxylating) (EC 2.3.1.41), encoded by B055_RS0101775 and B055_RS0111280.
- 15-methyl-3-oxo-hexa-decanoyl-ACP + H+ + NADPH <-> 15-methyl-3-hydroxy-hexa-decanoyl-ACP + NADP+ in the cytoplasm. 15-methyl-3-oxo-hexa-decanoyl-ACPNADP+ oxidoreductase (EC 1.1.1.100), encoded by B055_RS0100595 or B055_RS0106235 or B055_RS0100510 or B055_RS0110505.
- 15-methyl-3-hydroxy-hexa-decanoyl-ACP -> 15-methyl-trans-hexa-dec-2-enoyl-ACP + H2O in the cytoplasm. 15-methyl-3-hydroxy-hexa-decanoyl-ACP hydro-lyase (EC 4.2.1.59), no gene assigned.
- 15-methyl-trans-hexa-dec-2-enoyl-ACP + H+ + NADH -> 15-methyl-hexa-decanoyl-ACP + NAD+ in the cytoplasm. 15-methyl-trans-hexa-dec-2-enoyl-ACPNAD+ oxidoreductase (A-specific) (EC 1.3.1.9), no gene assigned.
- Decanoyl-ACP (n-C10:0ACP) + H+ + Malonyl-[acyl-carrier protein] -> 3-Oxododecanoyl-[acyl-carrier protein] + acyl carrier protein + CO2 in the cytoplasm. 3-oxoacyl-[acyl-carrier-protein] synthase (n-C12:0) (EC 2.3.1.41), encoded by B055_RS0101775 and B055_RS0111280.
- 3-Oxododecanoyl-[acyl-carrier protein] + H+ + NADPH <-> (R)-3-Hydroxydodecanoyl-[acyl-carrier protein] + NADP+ in the cytoplasm. 3-oxoacyl-[acyl-carrier-protein] reductase (n-C12:0) (EC 1.1.1.100), encoded by B055_RS0110505 or B055_RS0100510 or B055_RS0100595 or B055_RS0106235.
- 12-methyl-tridecanoyl-ACP + H+ + Malonyl-[acyl-carrier protein] -> 14-methyl-3-oxo-pentadecanoyl-ACP + acyl carrier protein + CO2 in the cytoplasm. 12-methyl-tridecanoyl-ACPmalonyl-[acyl-carrier-protein] C-acyltransferase (decarboxylating) (EC 2.3.1.41), encoded by B055_RS0101775 and B055_RS0111280.
- 14-methyl-3-oxo-pentadecanoyl-ACP + H+ + NADPH <-> 14-methyl-3-hydroxy-pentadecanoyl-ACP + NADP+ in the cytoplasm. 14-methyl-3-oxo-pentadecanoyl-ACPNADP+ oxidoreductase (EC 1.1.1.100), encoded by B055_RS0100510 or B055_RS0100595 or B055_RS0106235 or B055_RS0110505.
- H+ + Malonyl-[acyl-carrier protein] + Myristoyl-ACP (n-C14:0ACP) -> 3-Oxohexadecanoyl-[acyl-carrier protein] + acyl carrier protein + CO2 in the cytoplasm. 3-oxoacyl-[acyl-carrier-protein] synthase (n-C16:0) (EC 2.3.1.41), encoded by B055_RS0111280 and B055_RS0101775.
- 3-Oxohexadecanoyl-[acyl-carrier protein] + H+ + NADPH <-> R-3-hydroxypalmitoyl-[acyl-carrier protein] + NADP+ in the cytoplasm. 3-oxoacyl-[acyl-carrier-protein] reductase (n-C16:0) (EC 1.1.1.100), encoded by B055_RS0110505 or B055_RS0100510 or B055_RS0100595 or B055_RS0106235.
- H+ + Malonyl-[acyl-carrier protein] + Palmitoyl-ACP (n-C16:0ACP) -> 3-Oxooctadecanoyl-[acyl-carrier protein] + acyl carrier protein + CO2 in the cytoplasm. 3-oxoacyl-[acyl-carrier-protein] synthase (n-C18:0) (EC 2.3.1.41), encoded by B055_RS0101775 and B055_RS0111280.
- 3-Oxooctadecanoyl-[acyl-carrier protein] + H+ + NADPH <-> (R)-3-Hydroxyoctadecanoyl-[acyl-carrier protein] + NADP+ in the cytoplasm. 3-oxoacyl-[acyl-carrier-protein] reductase (n-C18:0) (EC 1.1.1.100), encoded by B055_RS0110505 or B055_RS0100595 or B055_RS0106235 or B055_RS0100510.
- 2-methylpropionyl-ACP,isobutyryl-ACP + H+ + Malonyl-[acyl-carrier protein] -> 4-methyl-3-oxo-pentanoyl-ACP + acyl carrier protein + CO2 in the cytoplasm. 2-methylpropionyl-ACPmalonyl-[acyl-carrier-protein] C-acyltransferase (decarboxylating) (EC 2.3.1.41), encoded by B055_RS0101775 and B055_RS0111280.
- 4-methyl-3-oxo-pentanoyl-ACP + H+ + NADPH <-> 4-methyl-3-hydroxy-pentanoyl-ACP + NADP+ in the cytoplasm. 4-methyl-3-oxo-pentanoyl-ACPNADP+ oxidoreductase (EC 1.1.1.100), encoded by B055_RS0110505 or B055_RS0100510 or B055_RS0106235 or B055_RS0100595.
- 3-methylbutanoyl-ACP,isovaleryl-ACP + H+ + Malonyl-[acyl-carrier protein] -> 5-methyl-3-oxo-hexanoyl-ACP + acyl carrier protein + CO2 in the cytoplasm. 3-methylbutanoyl-ACPmalonyl-[acyl-carrier-protein] C-acyltransferase (decarboxylating) (EC 2.3.1.41), encoded by B055_RS0101775 and B055_RS0111280.
- 5-methyl-3-oxo-hexanoyl-ACP + H+ + NADPH <-> 5-methyl-3-hydroxy-hexanoyl-ACP + NADP+ in the cytoplasm. 5-methyl-3-oxo-hexanoyl-ACPNADP+ oxidoreductase (EC 1.1.1.100), encoded by B055_RS0110505 or B055_RS0100510 or B055_RS0106235 or B055_RS0100595.
- 5-methyl-3-hydroxy-hexanoyl-ACP -> 5-methyl-trans-hex-2-enoyl-ACP + H2O in the cytoplasm. 5-methyl-3-hydroxy-hexanoyl-ACP hydro-lyase (EC 4.2.1.59), no gene assigned.
- 5-methyl-trans-hex-2-enoyl-ACP + H+ + NADH -> 5-methyl-hexanoyl-ACP + NAD+ in the cytoplasm. 5-methyl-trans-hex-2-enoyl-ACPNAD+ oxidoreductase (A-specific) (EC 1.3.1.9), no gene assigned.
- 5-methyl-hexanoyl-ACP + H+ + Malonyl-[acyl-carrier protein] -> 7-methyl-3-oxo-octanoyl-ACP + acyl carrier protein + CO2 in the cytoplasm. 5-methyl-hexanoyl-ACPmalonyl-[acyl-carrier-protein] C-acyltransferase (decarboxylating) (EC 2.3.1.41), encoded by B055_RS0111280 and B055_RS0101775.
- 7-methyl-3-oxo-octanoyl-ACP + H+ + NADPH <-> 7-methyl-3-hydroxy-octanoyl-ACP + NADP+ in the cytoplasm. 7-methyl-3-oxo-octanoyl-ACPNADP+ oxidoreductase (EC 1.1.1.100), encoded by B055_RS0100510 or B055_RS0106235 or B055_RS0100595 or B055_RS0110505.
- 7-methyl-3-hydroxy-octanoyl-ACP -> 7-methyl-trans-oct-2-enoyl-ACP + H2O in the cytoplasm. 7-methyl-3-hydroxy-octanoyl-ACP hydro-lyase (EC 4.2.1.59), no gene assigned.
- 7-methyl-trans-oct-2-enoyl-ACP + H+ + NADH -> 7-methyl-octanoyl-ACP + NAD+ in the cytoplasm. 7-methyl-trans-oct-2-enoyl-ACPNAD+ oxidoreductase (A-specific) (EC 1.3.1.9), no gene assigned.
- 7-methyl-octanoyl-ACP + H+ + Malonyl-[acyl-carrier protein] -> 9-methyl-3-oxo-decanoyl-ACP + acyl carrier protein + CO2 in the cytoplasm. 7-methyl-octanoyl-ACPmalonyl-[acyl-carrier-protein] C-acyltransferase (decarboxylating) (EC 2.3.1.41), encoded by B055_RS0101775 and B055_RS0111280.
- 9-methyl-3-oxo-decanoyl-ACP + H+ + NADPH <-> 9-methyl-3-hydroxy-decanoyl-ACP + NADP+ in the cytoplasm. 9-methyl-3-oxo-decanoyl-ACPNADP+ oxidoreductase (EC 1.1.1.100), encoded by B055_RS0100510 or B055_RS0106235 or B055_RS0100595 or B055_RS0110505.
- 9-methyl-3-hydroxy-decanoyl-ACP -> 9-methyl-trans-dec-2-enoyl-ACP + H2O in the cytoplasm. 9-methyl-3-hydroxy-decanoyl-ACP hydro-lyase (EC 4.2.1.59), no gene assigned.
- 9-methyl-trans-dec-2-enoyl-ACP + H+ + NADH -> 9-methyl-decanoyl-ACP + NAD+ in the cytoplasm. 9-methyl-trans-dec-2-enoyl-ACPNAD+ oxidoreductase (A-specific) (EC 1.3.1.9), no gene assigned.
- 9-methyl-decanoyl-ACP + H+ + Malonyl-[acyl-carrier protein] -> 11-methyl-3-oxo-dodecanoyl-ACP + acyl carrier protein + CO2 in the cytoplasm. 9-methyl-decanoyl-ACPmalonyl-[acyl-carrier-protein] C-acyltransferase (decarboxylating) (EC 2.3.1.41), encoded by B055_RS0101775 and B055_RS0111280.
- 11-methyl-3-oxo-dodecanoyl-ACP + H+ + NADPH <-> 11-methyl-3-hydroxy-dodecanoyl-ACP + NADP+ in the cytoplasm. 11-methyl-3-oxo-dodecanoyl-ACPNADP+ oxidoreductase (EC 1.1.1.100), encoded by B055_RS0110505 or B055_RS0100510 or B055_RS0106235 or B055_RS0100595.
- 11-methyl-3-hydroxy-dodecanoyl-ACP -> 11-methyl-trans-dodec-2-enoyl-ACP + H2O in the cytoplasm. 11-methyl-3-hydroxy-dodecanoyl-ACP hydro-lyase (EC 4.2.1.59), no gene assigned.
- 11-methyl-trans-dodec-2-enoyl-ACP + H+ + NADH -> 11-methyl-dodecanoyl-ACP + NAD+ in the cytoplasm. 11-methyl-trans-dodec-2-enoyl-ACPNAD+ oxidoreductase (A-specific) (EC 1.3.1.9), no gene assigned.
- 2-methylbutanoyl-ACP,2-methylbutyryl-ACP + H+ + Malonyl-[acyl-carrier protein] -> 4-methyl-3-oxo-hexanoyl-ACP + acyl carrier protein + CO2 in the cytoplasm. 4-methyl-3-oxo-hexanoyl-ACPmalonyl-[acyl-carrier-protein] C-acyltransferase (decarboxylating) (EC 2.3.1.41), encoded by B055_RS0101775 and B055_RS0111280.
- 4-methyl-3-oxo-hexanoyl-ACP + H+ + NADPH <-> 4-methyl-3-hydroxy-hexanoyl-ACP + NADP+ in the cytoplasm. 4-methyl-3-oxo-hexanoyl-ACPNADP+ oxidoreductase (EC 1.1.1.100), encoded by B055_RS0100510 or B055_RS0106235 or B055_RS0100595 or B055_RS0110505.
- 4-methyl-3-hydroxy-hexanoyl-ACP -> 4-methyl-trans-hex-2-enoyl-ACP + H2O in the cytoplasm. 4-methyl-3-hydroxy-hexanoyl-ACP hydro-lyase (EC 4.2.1.59), no gene assigned.
- 4-methyl-trans-hex-2-enoyl-ACP + H+ + NADH -> 4-methyl-hexanoyl-ACP + NAD+ in the cytoplasm. 4-methyl-trans-hex-2-enoyl-ACPNAD+ oxidoreductase (A-specific) (EC 1.3.1.9), no gene assigned.
- 4-methyl-hexanoyl-ACP + H+ + Malonyl-[acyl-carrier protein] -> 6-methyl-3-oxo-octanoyl-ACP + acyl carrier protein + CO2 in the cytoplasm. 4-methyl-hexanoyl-ACPmalonyl-[acyl-carrier-protein] C-acyltransferase (decarboxylating) (EC 2.3.1.41), encoded by B055_RS0111280 and B055_RS0101775.
- 6-methyl-3-oxo-octanoyl-ACP + H+ + NADPH <-> 6-methyl-3-hydroxy-octanoyl-ACP + NADP+ in the cytoplasm. 6-methyl-3-oxo-octanoyl-ACPNADP+ oxidoreductase (EC 1.1.1.100), encoded by B055_RS0110505 or B055_RS0106235 or B055_RS0100595 or B055_RS0100510.
- 6-methyl-3-hydroxy-octanoyl-ACP -> 6-methyl-trans-oct-2-enoyl-ACP + H2O in the cytoplasm. 6-methyl-3-hydroxy-octanoyl-ACP hydro-lyase (EC 4.2.1.59), no gene assigned.
- 6-methyl-trans-oct-2-enoyl-ACP + H+ + NADH -> 6-methyl-octanoyl-ACP + NAD+ in the cytoplasm. 6-methyl-trans-oct-2-enoyl-ACPNAD+ oxidoreductase (A-specific) (EC 1.3.1.9), no gene assigned.
- 6-methyl-octanoyl-ACP + H+ + Malonyl-[acyl-carrier protein] -> 8-methyl-3-oxo-decanoyl-ACP + acyl carrier protein + CO2 in the cytoplasm. 6-methyl-octanoyl-ACPmalonyl-[acyl-carrier-protein] C-acyltransferase (decarboxylating) (EC 2.3.1.41), encoded by B055_RS0111280 and B055_RS0101775.
- 8-methyl-3-oxo-decanoyl-ACP + H+ + NADPH <-> 8-methyl-3-hydroxy-decanoyl-ACP + NADP+ in the cytoplasm. 8-methyl-3-oxo-decanoyl-ACPNADP+ oxidoreductase (EC 1.1.1.100), encoded by B055_RS0106235 or B055_RS0100595 or B055_RS0100510 or B055_RS0110505.
- 8-methyl-3-hydroxy-decanoyl-ACP -> 8-methyl-trans-dec-2-enoyl-ACP + H2O in the cytoplasm. 8-methyl-3-hydroxy-decanoyl-ACP hydro-lyase (EC 4.2.1.59), no gene assigned.
- 8-methyl-trans-dec-2-enoyl-ACP + H+ + NADH -> 8-methyl-decanoyl-ACP + NAD+ in the cytoplasm. 8-methyl-trans-dec-2-enoyl-ACPNAD+ oxidoreductase (A-specific) (EC 1.3.1.9), no gene assigned.
- 8-methyl-decanoyl-ACP + H+ + Malonyl-[acyl-carrier protein] -> 10-methyl-3-oxo-dodecanoyl-ACP + acyl carrier protein + CO2 in the cytoplasm. 8-methyl-decanoyl-ACPmalonyl-[acyl-carrier-protein] C-acyltransferase (decarboxylating) (EC 2.3.1.41), encoded by B055_RS0111280 and B055_RS0101775.
- 10-methyl-3-oxo-dodecanoyl-ACP + H+ + NADPH <-> 10-methyl-3-hydroxy-dodecanoyl-ACP + NADP+ in the cytoplasm. 10-methyl-3-oxo-dodecanoyl-ACPNADP+ oxidoreductase (EC 1.1.1.100), encoded by B055_RS0100595 or B055_RS0106235 or B055_RS0100510 or B055_RS0110505.
- 4-methyl-pentanoyl-ACP + H+ + Malonyl-[acyl-carrier protein] -> 6-methyl-3-oxo-heptanoyl-ACP + acyl carrier protein + CO2 in the cytoplasm. 4-methyl-pentanoyl-ACPmalonyl-[acyl-carrier-protein] C-acyltransferase (decarboxylating) (EC 2.3.1.41), encoded by B055_RS0111280 and B055_RS0101775.
- 6-methyl-3-oxo-heptanoyl-ACP + H+ + NADPH <-> 6-methyl-3-hydroxy-heptanoyl-ACP + NADP+ in the cytoplasm. 6-methyl-3-oxo-heptanoyl-ACPNADP+ oxidoreductase (EC 1.1.1.100), encoded by B055_RS0110505 or B055_RS0106235 or B055_RS0100595 or B055_RS0100510.
- Butyryl-ACP (n-C4:0ACP) + H+ + Malonyl-[acyl-carrier protein] -> 3-Oxohexanoyl-[acyl-carrier protein] + acyl carrier protein + CO2 in the cytoplasm. 3-oxoacyl-[acyl-carrier-protein] synthase (n-C6:0) (EC 2.3.1.41), encoded by B055_RS0111280 and B055_RS0101775.
- 3-Oxohexanoyl-[acyl-carrier protein] + H+ + NADPH <-> (R)-3-Hydroxyhexanoyl-[acyl-carrier protein] + NADP+ in the cytoplasm. 3-oxoacyl-[acyl-carrier-protein] reductase (n-C6:0) (EC 1.1.1.100), encoded by B055_RS0100510 or B055_RS0106235 or B055_RS0100595 or B055_RS0110505.
- 6-methyl-heptanoyl-ACP + H+ + Malonyl-[acyl-carrier protein] -> 8-methyl-3-oxo-nonanoyl-ACP + acyl carrier protein + CO2 in the cytoplasm. 6-methyl-heptanoyl-ACPmalonyl-[acyl-carrier-protein] C-acyltransferase (decarboxylating) (EC 2.3.1.41), encoded by B055_RS0101775 and B055_RS0111280.
- 8-methyl-3-oxo-nonanoyl-ACP + H+ + NADPH <-> 8-methyl-3-hydroxy-nonanoyl-ACP + NADP+ in the cytoplasm. 8-methyl-3-oxo-nonanoyl-ACPNADP+ oxidoreductase (EC 1.1.1.100), encoded by B055_RS0110505 or B055_RS0100510 or B055_RS0100595 or B055_RS0106235.
- H+ + Hexanoyl-ACP (n-C6:0ACP) + Malonyl-[acyl-carrier protein] -> 3-Oxooctanoyl-[acyl-carrier protein] + acyl carrier protein + CO2 in the cytoplasm. 3-oxoacyl-[acyl-carrier-protein] synthase (n-C8:0) (EC 2.3.1.41), encoded by B055_RS0111280 and B055_RS0101775.
- 3-Oxooctanoyl-[acyl-carrier protein] + H+ + NADPH <-> (R)-3-Hydroxyoctanoyl-[acyl-carrier protein] + NADP+ in the cytoplasm. 3-oxoacyl-[acyl-carrier-protein] reductase (n-C8:0) (EC 1.1.1.100), encoded by B055_RS0100595 or B055_RS0106235 or B055_RS0100510 or B055_RS0110505.
- 8-methyl-nonanoyl-ACP + H+ + Malonyl-[acyl-carrier protein] -> 10-methyl-3-oxo-undecanoyl-ACP + acyl carrier protein + CO2 in the cytoplasm. 8-methyl-nonanoyl-ACPmalonyl-[acyl-carrier-protein] C-acyltransferase (decarboxylating) (EC 2.3.1.41), encoded by B055_RS0101775 and B055_RS0111280.
- 10-methyl-3-oxo-undecanoyl-ACP + H+ + NADPH <-> 10-methyl-3-hydroxy-undecanoyl-ACP + NADP+ in the cytoplasm. 10-methyl-3-oxo-undecanoyl-ACPNADP+ oxidoreductase (EC 1.1.1.100), encoded by B055_RS0106235 or B055_RS0100595 or B055_RS0100510 or B055_RS0110505.
- Acetyl-ACP + H+ + Malonyl-[acyl-carrier protein] -> acyl carrier protein + Acetoacetyl-ACP + CO2 in the cytoplasm. beta-ketoacyl-ACP synthase (EC 2.3.1.41), encoded by B055_RS0111280 and B055_RS0101775.
- Acetoacetyl-ACP + H+ + NADPH <-> (3R)-3-Hydroxyacyl-[acyl-carrier protein] + NADP+ in the cytoplasm. 3-oxoacyl-[acyl-carrier-protein] reductase (n-C4:0) (EC 1.1.1.100), encoded by B055_RS0110505 or B055_RS0100595 or B055_RS0106235 or B055_RS0100510.

Subsystem: Fatty acid synthesis